il1_transposed_filled_constrained (YahyaFarooqi/AntiGEM): Amino acids and related molecules
Organism: Bacillus subtilis subsp. subtilis str. 168
10 reactions and 10 genes.
The model file names no subsystems; reactions are grouped by the subsystem or pathway that their identifiers have in BiGG, VMH, KEGG or MetaCyc, so a group may be only a fragment of its pathway.

- L-Arginine + ATP <=> ADP + L Arginine phosphate + H+ in the cytosol. ATPL arginine N phosphotransferase (EC 2.7.3.3), no gene assigned.
- Acetyl-CoA + H2O + 2,3,4,5-Tetrahydrodipicolinate => N Acetyl L 2 amino 6 oxopimelate + CoA in the cytosol. Tetrahydrodipicolinate acetyltransferase (EC 2.3.1.-, 2.3.1.89), encoded by dapH [BSU14180].
- N Acetyl L 2 amino 6 oxopimelate + L-Glutamate => N6 Acetyl LL 2 6 diaminopimelate + 2-Oxoglutarate in the cytosol. Acetyl L L diaminopimelate aminotransferase, encoded by dapX [BSU14000].
- N6 Acetyl LL 2 6 diaminopimelate + H2O <=> LL-2,6-Diaminoheptanedioate + Acetate in the cytosol. N6 acetyl LL 2 6 diaminoheptanedioate amidohydrolase, encoded by dapI [BSU14190].
- L-Glutamate + 3-(Imidazol-4-yl)-2-oxopropyl phosphate <=> 2-Oxoglutarate + H+ + L-Histidinol phosphate in the cytosol. Histidinol phosphate transaminase (EC 2.6.1.9), encoded by hisH [BSU34890] or hisC [BSU22620].
- L-Glutamine + 5-[(5-phospho-1-deoxyribulos-1-ylamino)methylideneamino]-1-(5-phosphoribosyl)imidazole-4-carboxamide => 5-Amino-1-(5-Phospho-D-ribosyl)imidazole-4-carboxamide + D-erythro-1-(Imidazol-4-yl)glycerol 3-phosphate + L-Glutamate + 2 H+ in the cytosol. Imidazole glycerol 3 phosphate synthase (EC 4.1.3.-, 2.4.2.-), encoded by hisF [BSU34870].
- D-erythro-1-(Imidazol-4-yl)glycerol 3-phosphate + H+ => H2O + 3-(Imidazol-4-yl)-2-oxopropyl phosphate in the cytosol. Imidazoleglycerol phosphate dehydratase (EC 4.2.1.19), encoded by hisB [BSU34900].
- N2-Acetyl-L-ornithine + L-Glutamate <=> N-Acetyl-L-glutamate + L Ornithine in the cytosol. Ornithine transacetylase (EC 2.3.1.35), encoded by argJ [BSU11200].
- Carbamoyl phosphate + L Ornithine <=> L-Citrulline + H+ + Phosphate in the cytosol. Ornithine carbamoyltransferase (EC 2.1.3.3), encoded by argF [BSU11250].
- H2O + H+ + 1-(5-Phosphoribosyl)-AMP => 1-(5-Phosphoribosyl)-5-[(5-phosphoribosylamino)methylideneamino]imidazole-4-carboxamide in the cytosol. Phosphoribosyl AMP cyclohydrolase (EC 3.5.4.19), encoded by hisIE [BSU34860].

Genes: dapH, dapX, dapI, hisH, hisC, hisF, hisB, argJ, argF, hisIE